A KEGG organism pathway
Organism: Corynebacterium marquesiae YSMAA1_1_H4 (Prokaryotes > Bacteria > Actinomycetota > Mycobacteriales)
Derived from the reference map by orthology, which does not show that the pathway is active here.
Only part of this genome's gene assignments is listed here.

[Reactions]
- (2S,4S)-4-Hydroxy-2,3,4,5-tetrahydrodipicolinate => 2,3,4,5-Tetrahydrodipicolinate. 2,3,4,5-Tetrahydrodipicolinate + NAD+ + H2O <=> (2S,4S)-4-Hydroxy-2,3,4,5-tetrahydrodipicolinate + NADH + H+ (R04198, EC 1.17.1.8). Catalysed by 4-hydroxy-tetrahydrodipicolinate reductase: dapB (ACKFR3_10345).
- (2S,4S)-4-Hydroxy-2,3,4,5-tetrahydrodipicolinate => 2,3,4,5-Tetrahydrodipicolinate. 2,3,4,5-Tetrahydrodipicolinate + NADP+ + H2O <=> (2S,4S)-4-Hydroxy-2,3,4,5-tetrahydrodipicolinate + NADPH + H+ (R04199, EC 1.17.1.8). Catalysed by 4-hydroxy-tetrahydrodipicolinate reductase: dapB.
- 2,3,4,5-Tetrahydrodipicolinate => N-Succinyl-2-L-amino-6-oxoheptanedioate. Succinyl-CoA + 2,3,4,5-Tetrahydrodipicolinate + H2O <=> CoA + N-Succinyl-2-L-amino-6-oxoheptanedioate (R04365, EC 2.3.1.117). Catalysed by 2,3,4,5-tetrahydropyridine-2,6-dicarboxylate N-succinyltransferase: dapD (ACKFR3_01175).
- N-Acetyl-L-glutamate => N-Acetyl-L-glutamate 5-phosphate. ATP + N-Acetyl-L-glutamate <=> ADP + N-Acetyl-L-glutamate 5-phosphate (R02649, EC 2.7.2.8). Catalysed by acetylglutamate kinase: argB (ACKFR3_00065).
- 2-Dehydro-3-deoxy-D-arabino-heptonate 7-phosphate => 3-Dehydroquinate. 2-Dehydro-3-deoxy-D-arabino-heptonate 7-phosphate <=> 3-Dehydroquinate + Orthophosphate (R03083, EC 4.2.3.4). Catalysed by 3-dehydroquinate synthase: aroB (ACKFR3_10980).
- Glycerone phosphate <=> D-Glyceraldehyde 3-phosphate. D-Glyceraldehyde 3-phosphate <=> Glycerone phosphate (R01015, EC 5.3.1.1). Catalysed by triosephosphate isomerase (TIM): tpiA (ACKFR3_11200).
- Phosphoenolpyruvate => Pyruvate. ATP + Pyruvate <=> ADP + Phosphoenolpyruvate (R00200, EC 2.7.1.40). Catalysed by pyruvate kinase: pyk (ACKFR3_09820).
- L-Threonine => 2-Oxobutanoate. L-Threonine <=> 2-Oxobutanoate + Ammonia (R00996, EC 4.3.1.19). Catalysed by threonine dehydratase: ilvA (ACKFR3_09695).
- L-Methionine => S-Adenosyl-L-methionine. Orthophosphate + Diphosphate + S-Adenosyl-L-methionine <=> ATP + L-Methionine + H2O (R00177, EC 2.5.1.6). Catalysed by S-adenosylmethionine synthetase: metK (ACKFR3_11110).
- L-Serine => Pyruvate. L-Serine <=> Pyruvate + Ammonia (R00220, EC 4.3.1.19). Catalysed by threonine dehydratase: ilvA.

Name of this pathway: Biosynthesis of amino acids - Corynebacterium marquesiae YSMAA1_1_H4
KEGG pathway cmau01230
Class: Pathway map

[Modules complete in this genome]
- Isoleucine biosynthesis, threonine => 2-oxobutanoate => isoleucine (M00570)
